chorismate biosynthesis from 3-dehydroquinate in an organism or community that the file does not name
Subsystem of HS (PaulineGHG/aucomana), a genome-scale metabolic model of an organism or community that the file does not name. It holds 5 reactions and 7 genes.

1. 3-dehydroquinate dehydratase, type I (3-DEHYDROQUINATE-DEHYDRATASE-RXN)
   3-dehydroquinate <=> 3-dehydroshikimate + H2O  (cytosol)
   Genes: EcHS_A1774

2. putative shikimate 5-dehydrogenase (SHIKIMATE-5-DEHYDROGENASE-RXN)
   H+ + 3-dehydroshikimate + NADPH => shikimate + NADP+  (cytosol)
   Genes: (EcHS_A3475) or (EcHS_A1773)

3. shikimate kinase (SHIKIMATE-KINASE-RXN)
   shikimate + ATP => H+ + shikimate 3-phosphate + ADP  (cytosol)
   Genes: (EcHS_A3586) or (EcHS_A0456)

4. 3-phosphoshikimate 1-carboxyvinyltransferase (2.5.1.19-RXN)
   phosphoenolpyruvate + shikimate 3-phosphate <=> phosphate + 5-enolpyruvoyl-shikimate 3-phosphate  (cytosol)
   Genes: EcHS_A1014

5. chorismate synthase (CHORISMATE-SYNTHASE-RXN)
   5-enolpyruvoyl-shikimate 3-phosphate => chorismate + phosphate  (cytosol)
   Genes: EcHS_A2481

Genes: EcHS_A1014, EcHS_A1774, EcHS_A2481, EcHS_A3475, EcHS_A1773, EcHS_A3586, EcHS_A0456